One subsystem of AGORA2 Enterococcus faecium UAA718, a genome-scale metabolic model of Enterococcus faecium UAA718, version 2.01: 9 reactions and 10 genes.

1. acyl-carrier protein synthase, EC 2.7.8.7
   apoprotein + CoA → acyl carrier protein + H+ + adenosine 3,5-bismonophosphate(4-)  (cytosol)
   Genes: SK5_RS04550
   MetaNetX MNXR81542

2. 2-dehydropantoate 2-reductase, EC 1.1.1.169
   2-Dehydropantoate + H+ + NADPH → NADP+ + (R)-Pantoate  (cytosol)
   Genes: 1157456.3.2477.peg or 1157456.3.271.peg

3. Pantothenate Kinase, EC 2.7.1.33
   ATP + (R)-Pantothenate → D-4-Phosphopantothenate + ADP + H+  (cytosol)
   Genes: 1157456.3.45_7.peg
   Rhea 16376; KEGG R03018; MetaNetX MNXR103050

4. Phosphopantothenate-Cysteine Ligase, EC 6.3.2.-, 6.3.2.5
   D-4-Phosphopantothenate + ATP + L-cysteine → N-((R)-4-Phosphopantothenoyl)-L-cysteine + AMP + H+ + Diphosphate  (cytosol)
   Genes: SK5_RS10320 or SK5_RS10315
   Rhea 25159; KEGG R04230; MetaNetX MNXR103120

5. Phosphopantothenoylcysteine Decarboxylase, EC 4.1.1.36
   N-((R)-4-Phosphopantothenoyl)-L-cysteine + H+ → CO2 + Pantetheine 4-phosphate  (cytosol)
   Genes: 1157456.3.2432.peg
   Rhea 16796; KEGG R03269; MetaNetX MNXR103098

6. Phosphopantetheine Adenylyltransferase (Ec 2.7.7.3)
   ATP + H+ + Pantetheine 4-phosphate → Dephospho-CoA + Diphosphate  (cytosol)
   Genes: 1157456.3.945_15.peg
   MetaNetX MNXR4514

7. Dephospho Coenzyme A Kinase, EC 2.7.1.24
   ATP + Dephospho-CoA → ADP + CoA + H+  (cytosol)
   Genes: 1157456.3.1354_12.peg
   Rhea 18248; KEGG R00130; MetaNetX MNXR97762

8. ATP:Pantothenate 4-Phosphotransferase, EC 2.7.1.33
   ATP + pantetheine ⇌ ADP + H+ + Pantetheine 4-phosphate  (cytosol)
   Genes: 1157456.3.45_7.peg
   MetaNetX MNXR5843

9. (R)-4-Phosphopantothenate:L-Cysteine Ligase Ec:6.3.2.5
   D-4-Phosphopantothenate + CTP + L-cysteine → N-((R)-4-Phosphopantothenoyl)-L-cysteine + CMP + H+ + Diphosphate  (cytosol)
   Genes: 1157456.3.2431.peg
   MetaNetX MNXR4400

Genes: SK5_RS04550, 1157456.3.1354_12.peg, 1157456.3.2477.peg, 1157456.3.271.peg, 1157456.3.45_7.peg, 1157456.3.2432.peg, SK5_RS10320, SK5_RS10315, 1157456.3.945_15.peg, 1157456.3.2431.peg

Subsystem: CoA synthesis